TCA cycle in an organism or community that the file does not name
Subsystem of SRR9220508.asm1 (Gibbons-Lab/2021_microbiome_course_data), a genome-scale metabolic model of an organism or community that the file does not name. It holds 4 reactions and 8 genes.
The model file names no subsystems; reactions are grouped by the subsystem or pathway that their identifiers have in BiGG, VMH, KEGG or MetaCyc, so a group may be only a fragment of its pathway.

1. FRD5, EC 1.3.99.1
   Fumarate + Menaquinol 6 -> Menaquinone 6 + Succinate  (cytosol)
   Genes: k141_76_152

2. Pyruvate carboxylase, EC 6.4.1.1
   ATP + Bicarbonate + Pyruvate -> ADP + H+ + Oxaloacetate + Phosphate  (cytosol)
   Genes: k141_157_18 or k141_157_19

3. Pyruvate dehydrogenase (dihydrolipoamide dehydrogenase) reversible, EC 1.8.1.4
   Dihydrolipoamide + NAD+ -> H+ + Lipoamide + NADH  (cytosol)
   Genes: k141_129_288 or k141_44_30 or k141_79_96 or k141_90_83

4. Oxoglutarate dehydrogenase (lipoamide), EC 1.2.4.2
   2-Oxoglutarate + H+ + Lipoamide <-> CO2 + S Succinyldihydrolipoamide  (cytosol)
   Genes: k141_86_123